Pathway: beta-Lactam resistance - Francisella philomiragia subsp. philomiragia ATCC 25015 O#319L
KEGG pathway fpt01501
Organism: Francisella philomiragia subsp. philomiragia ATCC 25015 O#319L (Prokaryotes > Bacteria > other Gammaproteobacteria > Francisella)
Derived from the reference map by orthology, which does not show that the pathway is active here.
Class: Human Diseases > Drug resistance: antimicrobial

Interactions and regulation (reference wiring, genes placed by orthology)
Key: -> activation, -| inhibition, => induced expression, =| repressed expression, --- binding, -+- dissociation, ..> indirect effect, -/- lost interaction, ... state change.
BZ13_405 [penP]/BZ13_74 [penP] -| beta-Lactam antibiotics
beta-Lactam antibiotics -| BZ13_1841 [ftsI]; the complex of BZ13_1029 [acrA] + BZ13_1130 [tolC]/BZ13_583 [oprM]
beta-Lactam antibiotics -> BZ13_1062 [ampG]; BZ13_1011 [oppA] group (BZ13_1011 [oppA], BZ13_1010 [oppB], BZ13_1009 [oppC], BZ13_1008 [oppD], BZ13_1007 [oppF]) (indirect effect)
BZ13_1011 [oppA] group -> BZ13_178 [nagZ] (indirect effect)
BZ13_1062 [ampG] -> BZ13_178 [nagZ] (indirect effect)

Genes
BZ13_1062: major Facilitator Superfamily protein [K08218]
BZ13_178: hypothetical protein [K01207; EC 3.2.1.52]
BZ13_1011: bacterial extracellular solute-binding s, 5 Middle family protein [K15580]
BZ13_1010: binding--dependent transport system inner membrane component family protein [K15581]
BZ13_1009: binding--dependent transport system inner membrane component family protein [K15582]
BZ13_1008: hypothetical protein [K15583]
BZ13_1007: hypothetical protein [K10823]
BZ13_405: beta-lactamase family protein [K17836; EC 3.5.2.6]
BZ13_74: beta-lactamase family protein [K17836; EC 3.5.2.6]
BZ13_1029: efflux transporter, RND family, MFP subunit [K03585]
BZ13_583: outer membrane efflux family protein [K18139]
BZ13_1130: outer membrane efflux family protein [K12340]
BZ13_1841: penicillin binding transpeptidase domain protein [K03587; EC 3.4.16.4]
